Peptide metabolism in Caldibacillus thermoamylovorans
Subsystem of Bacillus_thermoamylovorans (opencobra/cobratoolbox), a genome-scale metabolic model of Caldibacillus thermoamylovorans. It holds 18 reactions and 2 genes.

1. Hydrolysis of L-alanyl-L-aspartate (ALAASP1c)
   H2O + L-alanyl-L-aspartate <-> L-aspartate(1-) + L-alanine  (cytosol)
   Genes: g.239847.CDS.328 or g.239847.CDS.2741

2. Hydrolysis of L-alanyl-L-glutamine (ALAGLN1c)
   H2O + L-alanyl-L-glutamine <-> L-glutamine + L-alanine  (cytosol)
   Genes: g.239847.CDS.328 or g.239847.CDS.2741

3. Hydrolysis of L-alanyl-L-glutamate (ALAGLU1c)
   H2O + L-alanyl-L-glutamate <-> L-glutamate(1-) + L-alanine  (cytosol)
   Genes: g.239847.CDS.328 or g.239847.CDS.2741

4. Hydrolysis of L-alanylglycine (ALAGLY1c)
   H2O + L-alanylglycine <-> Glycine + L-alanine  (cytosol)
   Genes: g.239847.CDS.328 or g.239847.CDS.2741

5. Hydrolysis of L-alanyl-L-histidine (ALAHIS1c)
   H2O + L-alanyl-L-histidine <-> L-alanine + L-histidine  (cytosol)
   Genes: g.239847.CDS.328 or g.239847.CDS.2741

6. Hydrolysis of L-alanyl-L-leucine (ALALEU1c)
   H2O + L-alanyl-L-leucine <-> L-alanine + L-leucine  (cytosol)
   Genes: g.239847.CDS.328 or g.239847.CDS.2741

7. Hydrolysis of L-alanyl-L-threonine (ALATHR1c)
   H2O + L-alanyl-L-threonine <-> L-alanine + L-threonine  (cytosol)
   Genes: g.239847.CDS.328 or g.239847.CDS.2741

8. Hydrolysis of L-methionyl-L-alanine (METALA1c)
   H2O + L-methionyl-L-alanine <-> L-alanine + L-methionine  (cytosol)
   Genes: g.239847.CDS.328 or g.239847.CDS.2741

9. Hydrolysis of Glycyl-L-methionine (GLYMET1c)
   H2O + Glycyl-L-methionine <-> Glycine + L-methionine  (cytosol)
   Genes: g.239847.CDS.328 or g.239847.CDS.2741

10. Hydrolysis of Glycyl-L-asparagine (GLYASN1c)
   H2O + Glycyl-L-asparagine <-> Glycine + L-asparagine  (cytosol)
   Genes: g.239847.CDS.328 or g.239847.CDS.2741

11. Hydrolysis of Glycyl-L-aspartate (GLYASP1c)
   H2O + Glycyl-L-aspartate <-> Glycine + L-aspartate(1-)  (cytosol)
   Genes: g.239847.CDS.328 or g.239847.CDS.2741

12. Hydrolysis of Glycyl-L-glutamine (GLYGLN1c)
   H2O + Glycyl-L-glutamine <-> Glycine + L-glutamine  (cytosol)
   Genes: g.239847.CDS.328 or g.239847.CDS.2741

13. Hydrolysis of Glycyl-L-glutamate (GLYGLU1c)
   H2O + Glycyl-L-glutamate <-> L-glutamate(1-) + Glycine  (cytosol)
   Genes: g.239847.CDS.328 or g.239847.CDS.2741

14. hydrolysis of Glycylleucine in the small intestine for cellular uptake (GLYLEUHYDROc), EC 3.4.11.2
   H2O + Glycylleucine <-> Glycine + L-leucine  (cytosol)
   Genes: g.239847.CDS.328 or g.239847.CDS.2741

15. hydrolysis of glycylphenylalanine (GLYPHEHYc), EC 3.4.11.2, 3.4.13
   H2O + Glycylphenylalanine <-> Glycine + L-phenylalanine  (cytosol)
   Genes: g.239847.CDS.328 or g.239847.CDS.2741

16. hydrolysis of Prolylglycine in the small intestine for cellular uptake (GLYPROPRO1c), EC 3.4.13.18
   H2O + Glycylproline <-> Glycine + L-proline  (cytosol)
   Genes: g.239847.CDS.328 or g.239847.CDS.2741

17. Hydrolysis of Glycyl-L-tyrosine (GLYTYR1c)
   H2O + Glycyl-L-tyrosine <-> Glycine + L-tyrosine  (cytosol)
   Genes: g.239847.CDS.328 or g.239847.CDS.2741

18. Gly-Cys aminopeptidase (AMPTASEGC)
   H2O + Gly-Cys -> Glycine + L-cysteine  (cytosol)
   Genes: g.239847.CDS.328 or g.239847.CDS.2741

Genes: g.239847.CDS.328, g.239847.CDS.2741